One subsystem of AGORA2 Escherichia coli NCCP15657, a genome-scale metabolic model of Escherichia coli NCCP15657, version 2.01: 1155 reactions (part 3 of 6).

- crotonobetaine [cytosol] -> crotonobetaine [periplasm]. Crotonobetaine transport, periplasmatic, no gene assigned.
- Cu2+ [extracellular space] <-> Cu2+ [periplasm]. Cu2+ diffusion extracellular to periplasm, no gene assigned.
- ATP [cytosol] + Cu2+ [periplasm] + H2O [cytosol] -> ADP [cytosol] + Cu2+ [cytosol] + H+ [cytosol] + phosphate [cytosol]. Copper transport via ABC system, periplasmatic, no gene assigned.
- ATP [cytosol] + Cu2+ [cytosol] + H2O [cytosol] -> ADP [cytosol] + Cu2+ [periplasm] + H+ [cytosol] + phosphate [cytosol]. Copper export via ATPase, periplasmatic, no gene assigned.
- cerivastatin-M1-glucuronide [extracellular space] <-> cerivastatin-M1-glucuronide [periplasm]. cerivastatin-M1-glucuronide diffusion extracellular to periplasm, no gene assigned.
- cerivastatin-M1-glucuronide [periplasm] + H+ [periplasm] -> cerivastatin-M1-glucuronide [cytosol] + H+ [cytosol]. Glucuronate transport in via proton symport cerivastatin-M1-glucuronide, periplasmatic, no gene assigned.
- cerivastatin-M23-glucuronide [extracellular space] <-> cerivastatin-M23-glucuronide [periplasm]. cerivastatin-M23-glucuronide diffusion extracellular to periplasm, no gene assigned.
- cerivastatin-M23-glucuronide [periplasm] + H+ [periplasm] -> cerivastatin-M23-glucuronide [cytosol] + H+ [cytosol]. Glucuronate transport in via proton symport cerivastatin-M23-glucuronide, periplasmatic, no gene assigned.
- Cyanate [extracellular space] <-> Cyanate [periplasm]. Cyanate diffusion extracellular to periplasm, no gene assigned.
- Cyanate [periplasm] + H+ [periplasm] -> Cyanate [cytosol] + H+ [cytosol]. Cyanate transport via proton symport, periplasmatic, no gene assigned.
- Cytidine [extracellular space] <-> Cytidine [periplasm]. Cytidine diffusion extracellular to periplasm, no gene assigned.
- Cytidine [periplasm] + H+ [periplasm] -> Cytidine [cytosol] + H+ [cytosol]. cytidine transport in via proton symport, periplasmatic, no gene assigned.
- Cytidine [periplasm] + Sodium [periplasm] -> Cytidine [cytosol] + Sodium [cytosol]. Cytidine Transport in via Sodium Symport, periplasmatic, no gene assigned.
- Clonazepam [extracellular space] <-> Clonazepam [periplasm]. Clonazepam diffusion extracellular to periplasm, no gene assigned.
- Deaminated Amiodarone Glucuronide (M14) [extracellular space] <-> Deaminated Amiodarone Glucuronide (M14) [periplasm]. Deaminated Amiodarone Glucuronide (M14) diffusion extracellular to periplasm, no gene assigned.
- Deaminated Amiodarone Glucuronide (M14) [periplasm] + H+ [periplasm] -> Deaminated Amiodarone Glucuronide (M14) [cytosol] + H+ [cytosol]. Glucuronate transport in via proton symport Deaminated Amiodarone Glucuronide (M14), periplasmatic, no gene assigned.
- Deaminated Amiodarone (M5) [cytosol] -> Deaminated Amiodarone (M5) [periplasm]. beta-glucuronidase reaction product export Deaminated Amiodarone (M5), periplasmatic, no gene assigned.
- Deaminated Amiodarone (M5) [extracellular space] <-> Deaminated Amiodarone (M5) [periplasm]. Deaminated Amiodarone (M5) diffusion extracellular to periplasm, no gene assigned.
- 2-deoxyadenosine [extracellular space] <-> 2-deoxyadenosine [periplasm]. 2-deoxyadenosine diffusion extracellular to periplasm, no gene assigned.
- 2-deoxyadenosine [periplasm] + H+ [periplasm] <-> 2-deoxyadenosine [cytosol] + H+ [cytosol]. deoxyadenosine transport in via proton symport reversible, periplasmatic, no gene assigned.
- Diclofenac Acyl Glucuronide [extracellular space] <-> Diclofenac Acyl Glucuronide [periplasm]. Diclofenac Acyl Glucuronide diffusion extracellular to periplasm, no gene assigned.
- Diclofenac Acyl Glucuronide [periplasm] + H+ [periplasm] -> Diclofenac Acyl Glucuronide [cytosol] + H+ [cytosol]. Glucuronate transport in via proton symport Diclofenac Acyl Glucuronide, periplasmatic, no gene assigned.
- Diclofenac [cytosol] -> Diclofenac [periplasm]. beta-glucuronidase reaction product export Diclofenac, periplasmatic, no gene assigned.
- Diclofenac [extracellular space] <-> Diclofenac [periplasm]. Diclofenac diffusion extracellular to periplasm, no gene assigned.
- deoxycholic acid [extracellular space] <-> deoxycholic acid [periplasm]. deoxycholic acid diffusion extracellular to periplasm, no gene assigned.
- Deoxycytidine [extracellular space] <-> Deoxycytidine [periplasm]. Deoxycytidine diffusion extracellular to periplasm, no gene assigned.
- Deoxycytidine [periplasm] + H+ [periplasm] <-> Deoxycytidine [cytosol] + H+ [cytosol]. deoxycytidine transport in via proton symport reversible, periplasmatic, no gene assigned.
- Di-N-Desethylamiodarone Glucuronide Conjugate (DDEA_Glc) [extracellular space] <-> Di-N-Desethylamiodarone Glucuronide Conjugate (DDEA_Glc) [periplasm]. Di-N-Desethylamiodarone Glucuronide Conjugate (DDEA_Glc)  diffusion extracellular to periplasm, no gene assigned.
- Di-N-Desethylamiodarone Glucuronide Conjugate (DDEA_Glc) [periplasm] + H+ [periplasm] -> Di-N-Desethylamiodarone Glucuronide Conjugate (DDEA_Glc) [cytosol] + H+ [cytosol]. Glucuronate transport in via proton symport Di-N-Desethylamiodarone Glucuronide Conjugate (DDEA_Glc), periplasmatic, no gene assigned.
- Di-N-Desethylamiodarone (DDEA) [cytosol] -> Di-N-Desethylamiodarone (DDEA) [periplasm]. beta-glucuronidase reaction product export Di-N-Desethylamiodarone (DDEA), periplasmatic, no gene assigned.
- Di-N-Desethylamiodarone (DDEA) [extracellular space] <-> Di-N-Desethylamiodarone (DDEA) [periplasm]. Di-N-Desethylamiodarone (DDEA)  diffusion extracellular to periplasm, no gene assigned.
- Desmethylastemozole Glucuronide [extracellular space] <-> Desmethylastemozole Glucuronide [periplasm]. Desmethylastemozole Glucuronide diffusion extracellular to periplasm, no gene assigned.
- Desmethylastemozole Glucuronide [periplasm] + H+ [periplasm] -> Desmethylastemozole Glucuronide [cytosol] + H+ [cytosol]. Glucuronate transport in via proton symport Desmethylastemozole Glucuronide, periplasmatic, no gene assigned.
- Desmethylastemizole [cytosol] -> Desmethylastemizole [periplasm]. beta-glucuronidase reaction product export Desmethylastemizole, periplasmatic, no gene assigned.
- Desmethylastemizole [extracellular space] <-> Desmethylastemizole [periplasm]. Desmethylastemizole diffusion extracellular to periplasm, no gene assigned.
- Gemcitabine [extracellular space] <-> Gemcitabine [periplasm]. Gemcitabine diffusion extracellular to periplasm, no gene assigned.
- Gemcitabine + H2O + H+ -> 2,2-Difluorodeoxyuridine + Ammonium in the periplasm. Cytidine Deaminase (Gemcitabine), periplasmatic, no gene assigned.
- 2,2-Difluorodeoxyuridine [extracellular space] <-> 2,2-Difluorodeoxyuridine [periplasm]. 2,2-Difluorodeoxyuridine diffusion extracellular to periplasm, no gene assigned.
- glycochenodeoxycholate [extracellular space] <-> glycochenodeoxycholate [periplasm]. glycochenodeoxycholate diffusion extracellular to periplasm, no gene assigned.
- Deoxyguanosine [extracellular space] <-> Deoxyguanosine [periplasm]. Deoxyguanosine diffusion extracellular to periplasm, no gene assigned.
- Deoxyguanosine [periplasm] + H+ [periplasm] -> Deoxyguanosine [cytosol] + H+ [cytosol]. deoxyguanosine transport in via proton symport, periplasmatic, no gene assigned.
- 2,3-dihydroxicinnamic acid [extracellular space] <-> 2,3-dihydroxicinnamic acid [periplasm]. 2,3-dihydroxicinnamic acid diffusion extracellular to periplasm, no gene assigned.
- 2,3-dihydroxicinnamic acid [periplasm] + H+ [periplasm] <-> 2,3-dihydroxicinnamic acid [cytosol] + H+ [cytosol]. 2,3-dihydroxicinnamic acid transport in via proton symport reversible, periplasmatic, no gene assigned.
- 3-(2,3-Dihydroxyphenyl)propanoate [extracellular space] <-> 3-(2,3-Dihydroxyphenyl)propanoate [periplasm]. 3-(2,3-Dihydroxyphenyl)propanoate diffusion extracellular to periplasm, no gene assigned.
- 3-(2,3-Dihydroxyphenyl)propanoate [periplasm] + H+ [periplasm] <-> 3-(2,3-Dihydroxyphenyl)propanoate [cytosol] + H+ [cytosol]. 3-(2,3-Dihydroxyphenyl)propanoate transport in via proton symport reversible, periplasmatic, no gene assigned.
- Digoxin 16-Glucuronide [extracellular space] <-> Digoxin 16-Glucuronide [periplasm]. Digoxin 16-Glucuronide diffusion extracellular to periplasm, no gene assigned.
- Digoxin 16-Glucuronide [periplasm] + H+ [periplasm] -> Digoxin 16-Glucuronide [cytosol] + H+ [cytosol]. Glucuronate transport in via proton symport Digoxin 16-Glucuronide, periplasmatic, no gene assigned.
- Digoxin [cytosol] -> Digoxin [periplasm]. beta-glucuronidase reaction product export Digoxin, periplasmatic, no gene assigned.
- Digoxin [extracellular space] <-> Digoxin [periplasm]. Digoxin diffusion extracellular to periplasm, no gene assigned.
- Deoxyinosine [extracellular space] <-> Deoxyinosine [periplasm]. Deoxyinosine diffusion extracellular to periplasm, no gene assigned.
- Deoxyinosine [periplasm] + H+ [periplasm] -> Deoxyinosine [cytosol] + H+ [cytosol]. deoxyinosine transport in via proton symport, periplasmatic, no gene assigned.
- Deleobuvir Glucuronide [extracellular space] <-> Deleobuvir Glucuronide [periplasm]. Deleobuvir Glucuronide diffusion extracellular to periplasm, no gene assigned.
- Deleobuvir Glucuronide [periplasm] + H+ [periplasm] -> Deleobuvir Glucuronide [cytosol] + H+ [cytosol]. Glucuronate transport in via proton symport Deleobuvir Glucuronide, periplasmatic, no gene assigned.
- Deleobuvir [cytosol] -> Deleobuvir [periplasm]. beta-glucuronidase reaction product export Deleobuvir, periplasmatic, no gene assigned.
- Deleobuvir [extracellular space] <-> Deleobuvir [periplasm]. Deleobuvir diffusion extracellular to periplasm, no gene assigned.
- Dimethylamine [extracellular space] <-> Dimethylamine [periplasm]. Dimethylamine diffusion extracellular to periplasm, no gene assigned.
- Dimethylamine [periplasm] + H+ [periplasm] <-> Dimethylamine [cytosol] + H+ [cytosol]. Dimethylamine transport via proton symport, reversible, periplasmatic, no gene assigned.
- Dimethyl sulfoxide [extracellular space] <-> Dimethyl sulfoxide [periplasm]. Dimethyl sulfoxide diffusion extracellular to periplasm, no gene assigned.
- Dimethyl sulfide [extracellular space] <-> Dimethyl sulfide [periplasm]. Dimethyl sulfide diffusion extracellular to periplasm, no gene assigned.
- 5-O-Desmethyl Donepezil [cytosol] -> 5-O-Desmethyl Donepezil [periplasm]. beta-glucuronidase reaction product export 5-O-Desmethyl Donepezil, periplasmatic, no gene assigned.
- 5-O-Desmethyl Donepezil [extracellular space] <-> 5-O-Desmethyl Donepezil [periplasm]. 5-O-Desmethyl Donepezil diffusion extracellular to periplasm, no gene assigned.
- 6-O-Desmethyldonepezil [cytosol] -> 6-O-Desmethyldonepezil [periplasm]. beta-glucuronidase reaction product export 6-O-Desmethyldonepezil, periplasmatic, no gene assigned.
- 6-O-Desmethyldonepezil [extracellular space] <-> 6-O-Desmethyldonepezil [periplasm]. 6-O-Desmethyldonepezil diffusion extracellular to periplasm, no gene assigned.
- Donepezil Metabolite M11 [extracellular space] <-> Donepezil Metabolite M11 [periplasm]. Donepezil Metabolite M11 diffusion extracellular to periplasm, no gene assigned.
- Donepezil Metabolite M11 [periplasm] + H+ [periplasm] -> Donepezil Metabolite M11 [cytosol] + H+ [cytosol]. Glucuronate transport in via proton symport Donepezil Metabolite M11, periplasmatic, no gene assigned.
- Donepezil Metabolite M12 [extracellular space] <-> Donepezil Metabolite M12 [periplasm]. Donepezil Metabolite M12 diffusion extracellular to periplasm, no gene assigned.
- Donepezil Metabolite M12 [periplasm] + H+ [periplasm] -> Donepezil Metabolite M12 [cytosol] + H+ [cytosol]. Glucuronate transport in via proton symport Donepezil Metabolite M12, periplasmatic, no gene assigned.
- Donepezil Metabolite M13 [extracellular space] <-> Donepezil Metabolite M13 [periplasm]. Donepezil Metabolite M13 diffusion extracellular to periplasm, no gene assigned.
- Donepezil Metabolite M13 [periplasm] + H+ [periplasm] -> Donepezil Metabolite M13 [cytosol] + H+ [cytosol]. Glucuronate transport in via proton symport Donepezil Metabolite M13, periplasmatic, no gene assigned.
- Donepezil Metabolite M14 [extracellular space] <-> Donepezil Metabolite M14 [periplasm]. Donepezil Metabolite M14 diffusion extracellular to periplasm, no gene assigned.
- Donepezil Metabolite M14 [periplasm] + H+ [periplasm] -> Donepezil Metabolite M14 [cytosol] + H+ [cytosol]. Glucuronate transport in via proton symport Donepezil Metabolite M14, periplasmatic, no gene assigned.
- Donepezil Metabolite M9 [cytosol] -> Donepezil Metabolite M9 [periplasm]. beta-glucuronidase reaction product export Donepezil Metabolite M9, periplasmatic, no gene assigned.
- Donepezil Metabolite M9 [extracellular space] <-> Donepezil Metabolite M9 [periplasm]. Donepezil Metabolite M9 diffusion extracellular to periplasm, no gene assigned.
- Etravarine Dihydroxylated Glucuronide [extracellular space] <-> Etravarine Dihydroxylated Glucuronide [periplasm]. Etravarine Dihydroxylated Glucuronide diffusion extracellular to periplasm, no gene assigned.
- Etravarine Dihydroxylated Glucuronide [periplasm] + H+ [periplasm] -> Etravarine Dihydroxylated Glucuronide [cytosol] + H+ [cytosol]. Glucuronate transport in via proton symport Etravarine Dihydroxylated Glucuronide, periplasmatic, no gene assigned.
- Etravarine Dihydroxylated (M4, M5, M6) [cytosol] -> Etravarine Dihydroxylated (M4, M5, M6) [periplasm]. beta-glucuronidase reaction product export Etravarine Dihydroxylated (M4  M5  M6), periplasmatic, no gene assigned.
- Etravarine Dihydroxylated (M4, M5, M6) [extracellular space] <-> Etravarine Dihydroxylated (M4, M5, M6) [periplasm]. Etravarine Dihydroxylated (M4, M5, M6) diffusion extracellular to periplasm, no gene assigned.
- Dihydroxyvoriconazole Glucuronide [extracellular space] <-> Dihydroxyvoriconazole Glucuronide [periplasm]. Dihydroxyvoriconazole Glucuronide diffusion extracellular to periplasm, no gene assigned.
- Dihydroxyvoriconazole Glucuronide [periplasm] + H+ [periplasm] -> Dihydroxyvoriconazole Glucuronide [cytosol] + H+ [cytosol]. Glucuronate transport in via proton symport Dihydroxyvoriconazole Glucuronide, periplasmatic, no gene assigned.
- Dihydroxyvoriconazole [cytosol] -> Dihydroxyvoriconazole [periplasm]. beta-glucuronidase reaction product export Dihydroxyvoriconazole, periplasmatic, no gene assigned.
- Dihydroxyvoriconazole [extracellular space] <-> Dihydroxyvoriconazole [periplasm]. Dihydroxyvoriconazole diffusion extracellular to periplasm, no gene assigned.
- 2-deoxy-D-ribose [extracellular space] <-> 2-deoxy-D-ribose [periplasm]. 2-deoxy-D-ribose diffusion extracellular to periplasm, no gene assigned.
- ATP [cytosol] + 2-deoxy-D-ribose [periplasm] + H2O [cytosol] -> ADP [cytosol] + 2-deoxy-D-ribose [cytosol] + H+ [cytosol] + phosphate [cytosol]. Deoxyribose transport via ABC system, periplasmatic, no gene assigned.
- Deoxyuridine [extracellular space] <-> Deoxyuridine [periplasm]. Deoxyuridine diffusion extracellular to periplasm, no gene assigned.
- Deoxyuridine [periplasm] + H+ [periplasm] -> Deoxyuridine [cytosol] + H+ [cytosol]. deoxyuridine transport in via proton symport, periplasmatic, no gene assigned.
- Dextrorphan O-Glucuronide [extracellular space] <-> Dextrorphan O-Glucuronide [periplasm]. Dextrorphan O-Glucuronide diffusion extracellular to periplasm, no gene assigned.
- Dextrorphan O-Glucuronide [periplasm] + H+ [periplasm] -> Dextrorphan O-Glucuronide [cytosol] + H+ [cytosol]. Glucuronate transport in via proton symport Dextrorphan O-Glucuronide, periplasmatic, no gene assigned.
- Dextrorphan [cytosol] -> Dextrorphan [periplasm]. beta-glucuronidase reaction product export Dextrorphan, periplasmatic, no gene assigned.
- Dextrorphan [extracellular space] <-> Dextrorphan [periplasm]. Dextrorphan diffusion extracellular to periplasm, no gene assigned.
- Efavirenz Glucuronide [extracellular space] <-> Efavirenz Glucuronide [periplasm]. Efavirenz Glucuronide diffusion extracellular to periplasm, no gene assigned.
- Efavirenz Glucuronide [periplasm] + H+ [periplasm] -> Efavirenz Glucuronide [cytosol] + H+ [cytosol]. Glucuronate transport in via proton symport Efavirenz Glucuronide, periplasmatic, no gene assigned.
- Efavirenz [cytosol] -> Efavirenz [periplasm]. beta-glucuronidase reaction product export Efavirenz, periplasmatic, no gene assigned.
- Efavirenz [extracellular space] <-> Efavirenz [periplasm]. Efavirenz diffusion extracellular to periplasm, no gene assigned.
- Eltrombopag Glucuronide (M2) [extracellular space] <-> Eltrombopag Glucuronide (M2) [periplasm]. Eltrombopag Glucuronide (M2) diffusion extracellular to periplasm, no gene assigned.
- Eltrombopag Glucuronide (M2) [periplasm] + H+ [periplasm] -> Eltrombopag Glucuronide (M2) [cytosol] + H+ [cytosol]. Glucuronate transport in via proton symport Eltrombopag Glucuronide (M2), periplasmatic, no gene assigned.
- Eltrombopag M3 (Glucuronide Conjugate) [extracellular space] <-> Eltrombopag M3 (Glucuronide Conjugate) [periplasm]. Eltrombopag M3 (Glucuronide Conjugate) diffusion extracellular to periplasm, no gene assigned.
- Eltrombopag M3 (Glucuronide Conjugate) [periplasm] + H+ [periplasm] -> Eltrombopag M3 (Glucuronide Conjugate) [cytosol] + H+ [cytosol]. Glucuronate transport in via proton symport Eltrombopag M3 (Glucuronide Conjugate), periplasmatic, no gene assigned.
- Eltrombopag M4 (Glucuronide Conjugate) [extracellular space] <-> Eltrombopag M4 (Glucuronide Conjugate) [periplasm]. Eltrombopag M4 (Glucuronide Conjugate) diffusion extracellular to periplasm, no gene assigned.
- Eltrombopag M4 (Glucuronide Conjugate) [periplasm] + H+ [periplasm] -> Eltrombopag M4 (Glucuronide Conjugate) [cytosol] + H+ [cytosol]. Glucuronate transport in via proton symport Eltrombopag M4 (Glucuronide Conjugate), periplasmatic, no gene assigned.
- Eltrombopag [cytosol] -> Eltrombopag [periplasm]. beta-glucuronidase reaction product export Eltrombopag, periplasmatic, no gene assigned.
- Eltrombopag [extracellular space] <-> Eltrombopag [periplasm]. Eltrombopag diffusion extracellular to periplasm, no gene assigned.
- 17beta-estradiol 3-glucosiduronic acid [extracellular space] <-> 17beta-estradiol 3-glucosiduronic acid [periplasm]. 17beta-estradiol 3-glucosiduronic acid diffusion extracellular to periplasm, no gene assigned.
- 17beta-estradiol 3-glucosiduronic acid [periplasm] + H+ [periplasm] -> 17beta-estradiol 3-glucosiduronic acid [cytosol] + H+ [cytosol]. Glucuronate transport in via proton symport estradiol-17-glucuronide, periplasmatic, no gene assigned.
- Estradiol c [cytosol] -> Estradiol c [periplasm]. beta-glucuronidase reaction product export estradiol, periplasmatic, no gene assigned.
- Estradiol c [extracellular space] <-> Estradiol c [periplasm]. estradiol diffusion extracellular to periplasm, no gene assigned.
- 16-Glucuronide-estriol [extracellular space] <-> 16-Glucuronide-estriol [periplasm]. 16-Glucuronide-estriol diffusion extracellular to periplasm, no gene assigned.
- 16-Glucuronide-estriol [periplasm] + H+ [periplasm] -> 16-Glucuronide-estriol [cytosol] + H+ [cytosol]. Glucuronate transport in via proton symport estriol-16-glucuronide, periplasmatic, no gene assigned.
- Estriol c [cytosol] -> Estriol c [periplasm]. beta-glucuronidase reaction product export estriol, periplasmatic, no gene assigned.
- Estriol c [extracellular space] <-> Estriol c [periplasm]. estriol diffusion extracellular to periplasm, no gene assigned.
- estrone 3-glucosiduronic acid [extracellular space] <-> estrone 3-glucosiduronic acid [periplasm]. estrone 3-glucosiduronic acid diffusion extracellular to periplasm, no gene assigned.
- estrone 3-glucosiduronic acid [periplasm] + H+ [periplasm] -> estrone 3-glucosiduronic acid [cytosol] + H+ [cytosol]. Glucuronate transport in via proton symport Estrone-3-glucuronide, periplasmatic, no gene assigned.
- Estrone cytosol [extracellular space] <-> Estrone cytosol [periplasm]. estrone diffusion extracellular to periplasm, no gene assigned.
- Estrone cytosol [cytosol] -> Estrone cytosol [periplasm]. beta-glucuronidase reaction product export estrone, periplasmatic, no gene assigned.
- Ethanolamine [extracellular space] <-> Ethanolamine [periplasm]. etha[c] diffusion extracellular to periplasm, no gene assigned.
- Ethanolamine [periplasm] + H+ [periplasm] -> Ethanolamine [cytosol] + H+ [cytosol]. Ethanolamine transport in via proton symport, periplasmatic, no gene assigned.
- ethanesulfonate [extracellular space] <-> ethanesulfonate [periplasm]. ethanesulfonate diffusion extracellular to periplasm, no gene assigned.
- ATP [cytosol] + ethanesulfonate [periplasm] + H2O [cytosol] -> ADP [cytosol] + ethanesulfonate [cytosol] + H+ [cytosol] + phosphate [cytosol]. ethanesulfonate transport via ABC system, periplasmatic, no gene assigned.
- Ethanol [extracellular space] <-> Ethanol [periplasm]. ethanol diffusion extracellular to periplasm, no gene assigned.
- Ethanol [periplasm] + H+ [periplasm] <-> Ethanol [cytosol] + H+ [cytosol]. ethanol reversible transport via proton symport, periplasmatic, no gene assigned.
- Ezetimibe Glucuronide [extracellular space] <-> Ezetimibe Glucuronide [periplasm]. Ezetimibe Glucuronide diffusion extracellular to periplasm, no gene assigned.
- Ezetimibe Glucuronide [periplasm] + H+ [periplasm] -> Ezetimibe Glucuronide [cytosol] + H+ [cytosol]. Glucuronate transport in via proton symport Ezetimibe Glucuronide, periplasmatic, no gene assigned.
- Ezetimibe [cytosol] -> Ezetimibe [periplasm]. beta-glucuronidase reaction product export Ezetimibe, periplasmatic, no gene assigned.
- Ezetimibe [extracellular space] <-> Ezetimibe [periplasm]. Ezetimibe diffusion extracellular to periplasm, no gene assigned.
- formaldehyde [extracellular space] <-> formaldehyde [periplasm]. formaldehyde diffusion extracellular to periplasm, no gene assigned.
- formaldehyde [periplasm] <-> formaldehyde [cytosol]. Free Diffusion, periplasmatic, no gene assigned.
- 5-Fluorocytosine [extracellular space] <-> 5-Fluorocytosine [periplasm]. 5-Fluorocytosine diffusion extracellular to periplasm, no gene assigned.
- 5-Fluorocytosine [periplasm] <-> 5-Fluorocytosine [cytosol]. 5-fluorocytosine transport via Faciliated Diffusion, periplasmatic, no gene assigned.
- Fe2+ [extracellular space] <-> Fe2+ [periplasm]. Fe2+ diffusion extracellular to periplasm, no gene assigned.
- ATP [cytosol] + Fe2+ [periplasm] + H2O [cytosol] -> ADP [cytosol] + Fe2+ [cytosol] + H+ [cytosol] + phosphate [cytosol]. iron (II) transport via ABC system, periplasmatic, no gene assigned.
- Fe3+ [extracellular space] <-> Fe3+ [periplasm]. Fe3+ diffusion extracellular to periplasm, no gene assigned.
- ATP [cytosol] + Fe3+ [periplasm] + H2O [cytosol] -> ADP [cytosol] + Fe3+ [cytosol] + H+ [cytosol] + phosphate [cytosol]. iron (III) transport via ABC system, periplasmatic (EC 3.6.3.30), no gene assigned.
- Fe3+ [periplasm] -> Fe3+ [cytosol]. iron III transport, periplasmatic, no gene assigned.
- Ferrichrome [extracellular space] <-> Ferrichrome [periplasm]. Ferrichrome diffusion extracellular to periplasm, no gene assigned.
- ATP [cytosol] + Ferrichrome [periplasm] + H2O [cytosol] -> ADP [cytosol] + Ferrichrome [cytosol] + H+ [cytosol] + phosphate [cytosol]. Ferrichrome transport via ABC module, periplasmatic (EC 3.6.3.34), no gene assigned.
- Folate [cytosol] -> Folate [periplasm]. Folate secretion, periplasmatic, no gene assigned.
- Folate [extracellular space] <-> Folate [periplasm]. Folate diffusion extracellular to periplasm, no gene assigned.
- Formate [extracellular space] <-> Formate [periplasm]. Formate diffusion extracellular to periplasm, no gene assigned.
- Formate [periplasm] + H+ [periplasm] <-> Formate [cytosol] + H+ [cytosol]. formate transport in via proton symport, periplasmatic, no gene assigned.
- D-Fructuronate [extracellular space] <-> D-Fructuronate [periplasm]. D-Fructuronate diffusion extracellular to periplasm, no gene assigned.
- D-Fructuronate [periplasm] + H+ [periplasm] <-> D-Fructuronate [cytosol] + H+ [cytosol]. D-fructuronate transport via proton symport, reversible, periplasmatic, no gene assigned.
- D-Fructose [extracellular space] <-> D-Fructose [periplasm]. D-Fructose diffusion extracellular to periplasm, no gene assigned.
- D-Fructose [periplasm] + Phosphoenolpyruvate [cytosol] -> D-Fructose 1-phosphate [cytosol] + Pyruvate [cytosol]. D-fructose transport via PEP:Pyr PTS, periplasmatic, no gene assigned.
- L-Fucose 1-phosphate [extracellular space] <-> L-Fucose 1-phosphate [periplasm]. L-Fucose 1-phosphate diffusion extracellular to periplasm, no gene assigned.
- L-Fucose 1-phosphate [periplasm] + 2 phosphate [cytosol] <-> L-Fucose 1-phosphate [cytosol] + 2 phosphate [periplasm]. Fucose 1-phosphate transport via phosphate antiport, periplasmatic, no gene assigned.
- Fumarate [extracellular space] <-> Fumarate [periplasm]. Fumarate diffusion extracellular to periplasm, no gene assigned.
- Fumarate [periplasm] + 2 H+ [periplasm] -> Fumarate [cytosol] + 2 H+ [cytosol]. Fumarate transport via proton symport (2 H), periplasmatic, no gene assigned.
- Fumarate [cytosol] <-> Fumarate [periplasm]. Fumarate transport via diffusion, periplasmatic, no gene assigned.
- Fumarate [periplasm] + H+ [periplasm] -> Fumarate [cytosol] + H+ [cytosol]. fumarate irreversible transport via symport, periplasmatic, no gene assigned.
- fluvstatin-glucuronide [extracellular space] <-> fluvstatin-glucuronide [periplasm]. fluvstatin-glucuronide diffusion extracellular to periplasm, no gene assigned.
- fluvstatin-glucuronide [periplasm] + H+ [periplasm] -> fluvstatin-glucuronide [cytosol] + H+ [cytosol]. Glucuronate transport in via proton symport fluvstatin-glucuronide, periplasmatic, no gene assigned.
- des-isopropyl-dihydro-fluvastatin-tetranor-glucuronide [extracellular space] <-> des-isopropyl-dihydro-fluvastatin-tetranor-glucuronide [periplasm]. des-isopropyl-dihydro-fluvastatin-tetranor-glucuronide diffusion extracellular to periplasm, no gene assigned.
- des-isopropyl-dihydro-fluvastatin-tetranor-glucuronide [periplasm] + H+ [periplasm] -> des-isopropyl-dihydro-fluvastatin-tetranor-glucuronide [cytosol] + H+ [cytosol]. Glucuronate transport in via proton symport des-isopropyl-dihydro-fluvastatin-tetranor-glucuronide, periplasmatic, no gene assigned.
- des-isopropyl-dihydro-fluvastatin-tetranor [cytosol] -> des-isopropyl-dihydro-fluvastatin-tetranor [periplasm]. beta-glucuronidase reaction product export des-isopropyl-dihydro-fluvastatin-tetranor, periplasmatic, no gene assigned.
- des-isopropyl-dihydro-fluvastatin-tetranor [extracellular space] <-> des-isopropyl-dihydro-fluvastatin-tetranor [periplasm]. des-isopropyl-dihydro-fluvastatin-tetranor diffusion extracellular to periplasm, no gene assigned.
- fluvastatin [cytosol] -> fluvastatin [periplasm]. beta-glucuronidase reaction product export fluvastatin, periplasmatic, no gene assigned.
- fluvastatin [extracellular space] <-> fluvastatin [periplasm]. fluvastatin diffusion extracellular to periplasm, no gene assigned.
- D-Glucose 6-phosphate [extracellular space] <-> D-Glucose 6-phosphate [periplasm]. D-Glucose 6-phosphate diffusion extracellular to periplasm, no gene assigned.
- D-Glucose 6-phosphate [periplasm] + 2 phosphate [cytosol] -> D-Glucose 6-phosphate [cytosol] + 2 phosphate [periplasm]. Glucose-6-phosphate transport via phosphate antiport, periplasmatic, no gene assigned.
- D-Galactonate [extracellular space] <-> D-Galactonate [periplasm]. D-Galactonate diffusion extracellular to periplasm, no gene assigned.
- D-Galactonate [periplasm] + H+ [periplasm] <-> D-Galactonate [cytosol] + H+ [cytosol]. D-galactonate transport via proton symport, reversible, periplasmatic, no gene assigned.
- D-Galactarate [extracellular space] <-> D-Galactarate [periplasm]. D-Galactarate diffusion extracellular to periplasm, no gene assigned.
- D-Galactarate [periplasm] + H+ [periplasm] <-> D-Galactarate [cytosol] + H+ [cytosol]. galactarate transport in via proton symport, periplasmatic, no gene assigned.
- galactitol [extracellular space] <-> galactitol [periplasm]. galactitol diffusion extracellular to periplasm, no gene assigned.
- galactitol [periplasm] + Phosphoenolpyruvate [cytosol] -> Galactitol 1-phosphate [cytosol] + Pyruvate [cytosol]. Galactitol transport via PEP:Pyr PTS, periplasmatic, no gene assigned.
- D-Galacturonate [cytosol] + H+ [cytosol] <-> D-Galacturonate [periplasm] + H+ [periplasm]. galacturonate transport in via proton symport, periplasmatic, no gene assigned.
- D-Galacturonate [extracellular space] <-> D-Galacturonate [periplasm]. D-Galacturonate diffusion extracellular to periplasm, no gene assigned.
- D-Galactose [extracellular space] <-> D-Galactose [periplasm]. D-Galactose diffusion extracellular to periplasm, no gene assigned.
- ATP [cytosol] + D-Galactose [periplasm] + H2O [cytosol] -> ADP [cytosol] + D-Galactose [cytosol] + H+ [cytosol] + phosphate [cytosol]. D-galactose transport via ABC system, periplasmatic (EC 3.6.3.17), no gene assigned.
- D-Galactose [periplasm] <-> D-Galactose [cytosol]. Galactose Transport (Uniport), periplasmatic, no gene assigned.
- D-Galactose [periplasm] + 2 H+ [periplasm] -> D-Galactose [cytosol] + 2 H+ [cytosol]. D-Galactose Transport via Proton Symport, periplasmatic, no gene assigned.
- D-Glucosamine [extracellular space] <-> D-Glucosamine [periplasm]. D-Glucosamine diffusion extracellular to periplasm, no gene assigned.
- D-Glucosamine [periplasm] + Phosphoenolpyruvate [cytosol] -> D-Glucosamine 6-phosphate [cytosol] + Pyruvate [cytosol]. D-glucosamine transport via PEP:Pyr PTS, periplasmatic, no gene assigned.
- gamma-butyrobetaine [cytosol] -> gamma-butyrobetaine [periplasm]. gamma-butyrobetaine transport, periplasmatic, no gene assigned.
- glycocholate [extracellular space] <-> glycocholate [periplasm]. Glycocholate diffusion extracellular to periplasm, no gene assigned.
- glucuronide-conjugate of 3-methoxy-acetaminophen [extracellular space] <-> glucuronide-conjugate of 3-methoxy-acetaminophen [periplasm]. glucuronide-conjugate of 3-methoxy-acetaminophen diffusion extracellular to periplasm, no gene assigned.
- glucuronide-conjugate of 3-methoxy-acetaminophen [periplasm] + H+ [periplasm] -> glucuronide-conjugate of 3-methoxy-acetaminophen [cytosol] + H+ [cytosol]. Glucuronate transport in via proton symport glucuronide-conjugate of 3-methoxy-acetaminophen, periplasmatic, no gene assigned.
- D-gluconate [extracellular space] <-> D-gluconate [periplasm]. D-gluconate diffusion extracellular to periplasm, no gene assigned.
- D-gluconate [periplasm] + H+ [periplasm] <-> D-gluconate [cytosol] + H+ [cytosol]. D-gluconate transport via proton symport, reversible, periplasmatic, no gene assigned.
- D-glucarate(2-) [extracellular space] <-> D-glucarate(2-) [periplasm]. D-glucarate(2-) diffusion extracellular to periplasm, no gene assigned.
- D-glucarate(2-) [periplasm] + H+ [periplasm] <-> D-glucarate(2-) [cytosol] + H+ [cytosol]. glucarate transport in via proton symport, periplasmatic, no gene assigned.
- D-glucuronate [extracellular space] <-> D-glucuronate [periplasm]. D-glucuronate diffusion extracellular to periplasm, no gene assigned.
- D-glucuronate [periplasm] + H+ [periplasm] <-> D-glucuronate [cytosol] + H+ [cytosol]. glucuronate transport in via proton symport, periplasmatic, no gene assigned.
- D-glucose [extracellular space] <-> D-glucose [periplasm]. D-glucose diffusion extracellular to periplasm, no gene assigned.
- ATP [cytosol] + D-glucose [periplasm] + H2O [cytosol] -> ADP [cytosol] + D-glucose [cytosol] + H+ [cytosol] + phosphate [cytosol]. D-glucose transport via ABC system, periplasmatic (EC 3.6.3.17), no gene assigned.
- D-glucose [periplasm] + Phosphoenolpyruvate [cytosol] -> D-Glucose 6-phosphate [cytosol] + Pyruvate [cytosol]. D-glucose transport via PEP:Pyr PTS, periplasmatic, no gene assigned.
- L-glutamine [extracellular space] <-> L-glutamine [periplasm]. L-glutamine diffusion extracellular to periplasm, no gene assigned.
- ATP [cytosol] + L-glutamine [periplasm] + H2O [cytosol] -> ADP [cytosol] + L-glutamine [cytosol] + H+ [cytosol] + phosphate [cytosol]. L-glutamine transport via ABC system, periplasmatic (EC 3.6.3.21), no gene assigned.
- L-glutamine [periplasm] + H+ [periplasm] <-> L-glutamine [cytosol] + H+ [cytosol]. L-glutamine reversible transport via proton symport, periplasmatic, no gene assigned.
- Galantamine Glucuronide [extracellular space] <-> Galantamine Glucuronide [periplasm]. Galantamine Glucuronide diffusion extracellular to periplasm, no gene assigned.
- Galantamine Glucuronide [periplasm] + H+ [periplasm] -> Galantamine Glucuronide [cytosol] + H+ [cytosol]. Glucuronate transport in via proton symport Galantamine Glucuronide, periplasmatic, no gene assigned.
- Galantamine [cytosol] -> Galantamine [periplasm]. beta-glucuronidase reaction product export Galantamine, periplasmatic, no gene assigned.
- Galantamine [extracellular space] <-> Galantamine [periplasm]. Galantamine diffusion extracellular to periplasm, no gene assigned.
- L-glutamate [extracellular space] <-> L-glutamate [periplasm]. L-glutamate diffusion extracellular to periplasm, no gene assigned.
- ATP [cytosol] + L-glutamate [periplasm] + H2O [cytosol] -> ADP [cytosol] + L-glutamate [cytosol] + H+ [cytosol] + phosphate [cytosol]. L-glutamate transport via ABC system, periplasmatic (EC 3.6.3.21), no gene assigned.
- L-glutamate [periplasm] + H+ [periplasm] -> L-glutamate [cytosol] + H+ [cytosol]. L-glutamate transport in via proton symport, periplasmatic, no gene assigned.
- L-glutamate [periplasm] + Sodium [periplasm] -> L-glutamate [cytosol] + Sodium [cytosol]. Major Facilitator (Mfs) Tcdb:2.A.18.6.3, periplasmatic, no gene assigned.
- Glycyl-L-asparagine [extracellular space] <-> Glycyl-L-asparagine [periplasm]. Glycyl-L-asparagine diffusion extracellular to periplasm, no gene assigned.
- ATP [cytosol] + Glycyl-L-asparagine [periplasm] + H2O [cytosol] -> ADP [cytosol] + Glycyl-L-asparagine [cytosol] + H+ [cytosol] + phosphate [cytosol]. Glycyl-L-asparagine transport via ABC system, periplasmatic, no gene assigned.

Subsystem: Transport, periplasmatic